One subsystem of AGORA2 Escherichia coli 2726950, a genome-scale metabolic model of Escherichia coli 2726950, version 2.01: 5 reactions and 6 genes.

- 4-Hydroxybenzaldehyde (iJN746) + H2O + NADP+ => 4-hydroxybenzoate + 2 H+ + NADPH in the cytosol. 4 Hydroxybenzaldehyde NADP oxidoreductase, encoded by WP_001405784.1. MetaNetX MNXR10055.
- 4-hydroxybenzoate + H+ <=> CO2 + Phenol in the cytosol. 4 hydroxybenzoate carboxy lyase phenol forming, encoded by EC2726950_RS24280. MetaNetX MNXR7063.
- 4-nitrophenyl phosphate(2-) + H2O => H+ + phosphate + 4-Hydroxynitrobenzene, p-Nitrophenol in the cytosol. 4-Nitrophenyl phosphate phosphohydrolase (EC 3.1.3.1, 3.1.3.2, 3.1.3.41), encoded by WP_000814403.1 or EC2726950_RS03645. MetaNetX MNXR6332.
- anthranilate + ATP <=> N-Adenylylanthranilate + Diphosphate in the cytosol. ATP:anthranilate N-adenylyltransferase, encoded by EC2726950_RS02305.
- Benzamide + H2O => benzoate + Ammonium in the cytosol. Acylamide aminohydrolase (EC 3.5.1.4), encoded by EC2726950_RS02655. MetaNetX MNXR93869.

Subsystem: Aminobenzoate degradation